Glycine, serine and threonine metabolism in Blautia producta
Subsystem of 33035.0 (lanl/friendlyNets), a genome-scale metabolic model of Blautia producta. It holds 18 reactions and 31 genes.
The model file names no subsystems; reactions are grouped by the subsystem or pathway that their identifiers have in BiGG, VMH, KEGG or MetaCyc, so a group may be only a fragment of its pathway.

- ATP + L-Aspartate <=> 4-Phospho-L-aspartate + ADP in the cytosol. ATP:L-aspartate 4-phosphotransferase (EC 2.7.2.4), encoded by WP_130181103.1 or WP_130182108.1.
- NADPH + H+ + 4-Phospho-L-aspartate => NADP + Phosphate + L-Aspartate4-semialdehyde in the cytosol. L-Aspartate-4-semialdehyde:NADP+ oxidoreductase (phosphorylating) (EC 1.2.1.11), encoded by WP_018596390.1.
- L-Homoserine + NAD <=> NADH + H+ + L-Aspartate4-semialdehyde in the cytosol. L-Homoserine:NAD+ oxidoreductase (EC 1.1.1.3), encoded by WP_029469481.1 or WP_018593154.1.
- NADP + L-Homoserine <=> NADPH + H+ + L-Aspartate4-semialdehyde in the cytosol. L-Homoserine:NADP+ oxidoreductase (EC 1.1.1.3), encoded by WP_029469481.1 or WP_018593154.1.
- Glycerate + ATP => 3-Phosphoglycerate + ADP + H+ in the cytosol. ATP:(R)-glycerate 3-phosphotransferase (EC 2.7.1.31), encoded by WP_130180817.1.
- NAD + 3-Phosphoglycerate <=> 3-Phosphonooxypyruvate + NADH + H+ in the cytosol. 3-Phospho-D-glycerate:NAD+ 2-oxidoreductase (EC 1.1.1.95), encoded by WP_130181518.1 or WP_029469786.1 or WP_130181195.1 or WP_130182260.1 or WP_130179755.1 or WP_130180354.1 or WP_029469778.1 or WP_130182107.1 or WP_130181190.1.
- phosphoserine + 2-Oxoglutarate <=> L-Glutamate + 3-Phosphonooxypyruvate in the cytosol. 3-Phosphoserine:2-oxoglutarate aminotransferase (EC 2.6.1.52), encoded by WP_130182261.1.
- O-Phospho-L-homoserine + H2O => Phosphate + L-Threonine in the cytosol. O-phospho-L-homoserine phosphate-lyase (adding water;L-threonine-forming) (EC 4.2.3.1, 4.2.99.2), encoded by WP_130181617.1.
- L-Threonine => 2-Oxobutyrate + NH3 in the cytosol. L-threonine ammonia-lyase (2-oxobutanoate-forming) (EC 4.3.1.19), encoded by WP_018597467.1.
- NAD + L-Threonine <=> L-2-Amino-acetoacetate + NADH + H+ in the cytosol. L-Threonine:NAD+ oxidoreductase (EC 1.1.1.103), encoded by WP_130180986.1 or WP_130180344.1.
- L-Threonine <=> Glycine + Acetaldehyde in the cytosol. L-threonine acetaldehyde-lyase (glycine-forming) (EC 4.1.2.5), encoded by WP_130182968.1.
- H2O + Glycine + 5-10-Methylenetetrahydrofolate <=> Tetrahydrofolate + L-Serine in the cytosol. 5,10-Methylenetetrahydrofolate:glycine hydroxymethyltransferase (EC 2.1.2.1), encoded by WP_242836450.1.
- L-Serine => NH3 + Pyruvate in the cytosol. L-serine ammonia-lyase (EC 4.2.1.13, 4.3.1.17, 4.3.1.19), encoded by (WP_130182268.1 and WP_130182267.1) or WP_018597467.1.
- L-Serine + Indoleglycerol phosphate => H2O + L-Tryptophan + Glyceraldehyde3-phosphate in the cytosol. L-serine hydro-lyase [adding 1-C-(indol-3-yl)glycerol 3-phosphate; L-tryptophan and glyceraldehyde-3-phosphate-forming] (EC 4.2.1.20), encoded by WP_130181988.1 and WP_130181987.1.
- L-Serine + Homocysteine => H2O + (2R)-2-azaniumyl-4-{[(2R)-2-azaniumyl-2-carboxylatoethyl]sulfanyl}butanoate in the cytosol. L-serine hydro-lyase (adding homocysteine; L-cystathionine-forming) (EC 4.2.1.22), no gene assigned.
- L-Allothreonine <=> Glycine + Acetaldehyde in the cytosol. L-Allothreonine acetaldehyde-lyase (EC 4.1.2.48, 4.1.2.49, 4.1.2.5), encoded by WP_130182968.1.
- D-Serine => NH3 + Pyruvate in the cytosol. D-serine ammonia-lyase (EC 4.3.1.18), encoded by WP_130180815.1.
- NAD + Choline <=> Betaine aldehyde + NADH + H+ in the cytosol. choline dehydrogenase (EC 1.1.1.1), encoded by WP_130181205.1 or WP_130179966.1 or WP_130180892.1 or WP_130182765.1.